A KEGG organism pathway
Organism: Corynebacterium glutamicum MB001 (Prokaryotes > Bacteria > Actinomycetota > Corynebacterium) (part 2 of 6)
Projected from a reference pathway through KEGG orthologs, so not all of it need apply to this organism.

## Reaction sequence 9
Step 8: LL-2,6-Diaminoheptanedioate <=> meso-2,6-Diaminoheptanedioate (R02735, EC 5.1.1.7). Catalysed by diaminopimelate epimerase: cgp_2129.
Step 9: meso-2,6-Diaminoheptanedioate <=> L-Lysine. meso-2,6-Diaminoheptanedioate <=> L-Lysine + CO2 (R00451, EC 4.1.1.20). Catalysed by diaminopimelate decarboxylase: lysA (cgp_1334), cgp_2343.

## Reaction sequence 10 (genes listed for only part of it)
Step 1: L-Aspartate <=> 4-Phospho-L-aspartate. Reaction R00480 (lysC), as in step 1 of reaction sequence 9.
Step 2: 4-Phospho-L-aspartate <=> L-Aspartate 4-semialdehyde. Reaction R02291 (asd), as in step 2 of reaction sequence 9.
Step 3: L-Aspartate 4-semialdehyde <=> L-Homoserine. L-Homoserine + NAD+ <=> L-Aspartate 4-semialdehyde + NADH + H+ (R01773, EC 1.1.1.3). Catalysed by homoserine dehydrogenase: hom (cgp_1337). Alternatively: L-Homoserine + NADP+ <=> L-Aspartate 4-semialdehyde + NADPH + H+ (R01775, EC 1.1.1.3). Catalysed by homoserine dehydrogenase: hom.
Step 4: L-Homoserine <=> O-Succinyl-L-homoserine. Succinyl-CoA + L-Homoserine <=> CoA + O-Succinyl-L-homoserine (R01777, EC 2.3.1.46). Catalysed by homoserine O-acetyltransferase/O-succinyltransferase: metX (cgp_0754), cgp_0961.
Step 5: O-Succinyl-L-homoserine <=> L-Cystathionine. O-Succinyl-L-homoserine + L-Cysteine <=> L-Cystathionine + Succinate (R03260, EC 2.5.1.48). Catalysed by cystathionine gamma-synthase: metB (cgp_2687), cgp_3086.
Step 6: From the product of step 3: L-Homoserine <=> O-Phospho-L-homoserine. ATP + L-Homoserine <=> ADP + O-Phospho-L-homoserine (R01771, EC 2.7.1.39). Catalysed by homoserine kinase: thrB (cgp_1338).
Step 7: O-Phospho-L-homoserine <=> L-Cystathionine. Reaction R13363. No gene is listed for this step.
Step 8: L-Cystathionine <=> L-Homocysteine. L-Cystathionine + H2O <=> L-Homocysteine + Ammonia + Pyruvate (R01286, EC 4.4.1.13). Catalysed by cysteine-S-conjugate beta-lyase: aecD (cgp_2536).
Step 9: L-Homocysteine <=> L-Methionine. 5-Methyltetrahydrofolate + L-Homocysteine <=> Tetrahydrofolate + L-Methionine (R00946, EC 2.1.1.13). Catalysed by 5-methyltetrahydrofolate--homocysteine methyltransferase: metH (cgp_1701). Alternatively: 5-Methyltetrahydropteroyltri-L-glutamate + L-Homocysteine <=> Tetrahydropteroyltri-L-glutamate + L-Methionine (R04405, EC 2.1.1.14). Catalysed by 5-methyltetrahydropteroyltriglutamate--homocysteine methyltransferase: metE (cgp_1290), cgp_2337.

## Reaction sequence 11
Step 1: Oxaloacetate <=> Phosphoenolpyruvate. GTP + Oxaloacetate <=> GDP + Phosphoenolpyruvate + CO2 (R00431, EC 4.1.1.32). Catalysed by phosphoenolpyruvate carboxykinase (GTP): pck (cgp_3169). Alternatively: ITP + Oxaloacetate <=> IDP + Phosphoenolpyruvate + CO2 (R00726, EC 4.1.1.32). Catalysed by phosphoenolpyruvate carboxykinase (GTP): pck.
Step 2: Phosphoenolpyruvate <=> 2-Phospho-D-glycerate. Reaction R00658 (eno), as in step 9 of reaction sequence 7.
Step 3: 2-Phospho-D-glycerate <=> 3-Phospho-D-glycerate. Reaction R01518 (gpmA), as in step 8 of reaction sequence 7.
Step 4: 3-Phospho-D-glycerate <=> 3-Phospho-D-glyceroyl phosphate. Reaction R01512 (pgk), as in step 7 of reaction sequence 7.
Step 5: 3-Phospho-D-glyceroyl phosphate <=> D-Glyceraldehyde 3-phosphate. Reaction R01061 (gapX, gap), as in step 6 of reaction sequence 7.
Step 6: D-Glyceraldehyde 3-phosphate <=> Glycerone phosphate. Reaction R01015 (tpi), as in step 5 of reaction sequence 7.
Step 7: Glycerone phosphate + D-Glyceraldehyde 3-phosphate <=> D-Fructose 1,6-bisphosphate. Reaction R01068 (fda), as in step 4 of reaction sequence 7.
Step 8: D-Fructose 1,6-bisphosphate <=> D-Fructose 6-phosphate. D-Fructose 1,6-bisphosphate + H2O <=> D-Fructose 6-phosphate + Orthophosphate (R00762, EC 3.1.3.11). Catalysed by fructose-1,6-bisphosphatase II: fbp (cgp_1157).

## Reaction sequence 12
Step 1: D-Glyceraldehyde 3-phosphate + Pyruvate <=> 1-Deoxy-D-xylulose 5-phosphate. Pyruvate + D-Glyceraldehyde 3-phosphate <=> 1-Deoxy-D-xylulose 5-phosphate + CO2 (R05636, EC 2.2.1.7). Catalysed by 1-deoxy-D-xylulose-5-phosphate synthase: dxs (cgp_2083).
Step 2: 1-Deoxy-D-xylulose 5-phosphate <=> 2-C-Methyl-D-erythritol 4-phosphate. 2-C-Methyl-D-erythritol 4-phosphate + NADP+ <=> 1-Deoxy-D-xylulose 5-phosphate + NADPH + H+ (R05688, EC 1.1.1.267). Catalysed by 1-deoxy-D-xylulose-5-phosphate reductoisomerase: dxr (cgp_2208).
Step 3: 2-C-Methyl-D-erythritol 4-phosphate <=> 4-(Cytidine 5'-diphospho)-2-C-methyl-D-erythritol. 2-C-Methyl-D-erythritol 4-phosphate + CTP <=> 4-(Cytidine 5'-diphospho)-2-C-methyl-D-erythritol + Diphosphate (R05633, EC 2.7.7.60). Catalysed by 2-C-methyl-D-erythritol 4-phosphate cytidylyltransferase: ispD (cgp_2945).
Step 4: 4-(Cytidine 5'-diphospho)-2-C-methyl-D-erythritol <=> 2-Phospho-4-(cytidine 5'-diphospho)-2-C-methyl-D-erythritol. 4-(Cytidine 5'-diphospho)-2-C-methyl-D-erythritol + ATP <=> 2-Phospho-4-(cytidine 5'-diphospho)-2-C-methyl-D-erythritol + ADP (R05634, EC 2.7.1.148). Catalysed by 4-diphosphocytidyl-2-C-methyl-D-erythritol kinase: ispE (cgp_1039).
Step 5: 2-Phospho-4-(cytidine 5'-diphospho)-2-C-methyl-D-erythritol <=> 2-C-Methyl-D-erythritol 2,4-cyclodiphosphate. 2-Phospho-4-(cytidine 5'-diphospho)-2-C-methyl-D-erythritol <=> 2-C-Methyl-D-erythritol 2,4-cyclodiphosphate + CMP (R05637, EC 4.6.1.12). Catalysed by 2-C-methyl-D-erythritol 2,4-cyclodiphosphate synthase: ispF (cgp_2944).
Step 6: 2-C-Methyl-D-erythritol 2,4-cyclodiphosphate <=> 1-Hydroxy-2-methyl-2-butenyl 4-diphosphate. 2-C-Methyl-D-erythritol 2,4-cyclodiphosphate + 2 Reduced ferredoxin <=> 1-Hydroxy-2-methyl-2-butenyl 4-diphosphate + H2O + 2 Oxidized ferredoxin (R08689, EC 1.17.7.1). Catalysed by (E)-4-hydroxy-3-methylbut-2-enyl-diphosphate synthase: ispG (cgp_2206). Alternatively: 1-Hydroxy-2-methyl-2-butenyl 4-diphosphate + H2O + Oxidized flavodoxin <=> 2-C-Methyl-D-erythritol 2,4-cyclodiphosphate + Reduced flavodoxin (R10859, EC 1.17.7.3). Catalysed by (E)-4-hydroxy-3-methylbut-2-enyl-diphosphate synthase: ispG.
Step 7: 1-Hydroxy-2-methyl-2-butenyl 4-diphosphate <=> Isopentenyl diphosphate. 1-Hydroxy-2-methyl-2-butenyl 4-diphosphate + 2 Reduced ferredoxin + 2 H+ <=> Isopentenyl diphosphate + 2 Oxidized ferredoxin + H2O (R05884, EC 1.17.7.4). Catalysed by 4-hydroxy-3-methylbut-2-en-1-yl diphosphate reductase: ispH (cgp_1164).
Step 8: Isopentenyl diphosphate <=> Dimethylallyl diphosphate (R01123, EC 5.3.3.2). Catalysed by isopentenyl-diphosphate Delta-isomerase: idi (cgp_2531).

## Reaction sequence 13
Step 1: L-Glutamyl-tRNA(Glu) <=> (S)-4-Amino-5-oxopentanoate. L-Glutamyl-tRNA(Glu) + NADPH + H+ <=> (S)-4-Amino-5-oxopentanoate + tRNA(Glu) + NADP+ (R04109, EC 1.2.1.70). Catalysed by glutamyl-tRNA reductase: hemA (cgp_0497).
Step 2: (S)-4-Amino-5-oxopentanoate <=> 5-Aminolevulinate. 5-Aminolevulinate <=> (S)-4-Amino-5-oxopentanoate (R02272, EC 5.4.3.8). Catalysed by glutamate-1-semialdehyde 2,1-aminomutase: hemL (cgp_0518).
Step 3: 5-Aminolevulinate <=> Porphobilinogen. 2 5-Aminolevulinate <=> Porphobilinogen + 2 H2O (R00036, EC 4.2.1.24). Catalysed by porphobilinogen synthase: hemB (cgp_0512).
Step 4: Porphobilinogen <=> Hydroxymethylbilane. 4 Porphobilinogen + H2O <=> Hydroxymethylbilane + 4 Ammonia (R00084, EC 2.5.1.61). Catalysed by hydroxymethylbilane synthase: hemC (cgp_0498).
Step 5: Hydroxymethylbilane <=> Uroporphyrinogen III. Hydroxymethylbilane <=> Uroporphyrinogen III + H2O (R03165, EC 4.2.1.75). Catalysed by uroporphyrinogen III methyltransferase / synthase: hemD (cgp_0510).
Step 6: Uroporphyrinogen III <=> Coproporphyrinogen III. Uroporphyrinogen III <=> Coproporphyrinogen III + 4 CO2 (R03197, EC 4.1.1.37). Catalysed by uroporphyrinogen decarboxylase: hemE (cgp_0516).
Step 7: Coproporphyrinogen III <=> Coproporphyrin III. Coproporphyrinogen III + 3 Oxygen <=> Coproporphyrin III + 3 Hydrogen peroxide (R04178, EC 1.3.3.15). Catalysed by protoporphyrinogen/coproporphyrinogen III oxidase: cgp_0517.
Step 8: Coproporphyrin III <=> Fe-coproporphyrin III. Fe-coproporphyrin III + 2 H+ <=> Coproporphyrin III + Fe2+ (R11329, EC 4.99.1.9). Catalysed by protoporphyrin/coproporphyrin ferrochelatase: hemH (cgp_1734).
Step 9: Fe-coproporphyrin III <=> Heme. Fe-coproporphyrin III + 2 Hydrogen peroxide <=> Heme + 2 CO2 + 4 H2O (R11522, EC 1.3.98.5). Catalysed by hydrogen peroxide-dependent heme synthase: cgp_2079.

## Reaction sequence 14
Step 1: ADP <=> dADP. dADP + Thioredoxin disulfide + H2O <=> Thioredoxin + ADP (R02017, EC 1.17.4.1). Catalysed by ribonucleoside-diphosphate reductase alpha chain: nrdE (cgp_2786); ribonucleoside-diphosphate reductase beta chain: nrdF (cgp_2781).
Step 2: dADP <=> dATP. ATP + dADP <=> ADP + dATP (R01137, EC 2.7.4.6). Catalysed by nucleoside-diphosphate kinase: ndk (cgp_2603).
Step 3: New starting compound: GDP <=> dGDP. dGDP + Thioredoxin disulfide + H2O <=> GDP + Thioredoxin (R02019, EC 1.17.4.1). Catalysed by ribonucleoside-diphosphate reductase alpha chain: nrdE; ribonucleoside-diphosphate reductase beta chain: nrdF.
Step 4: dGDP <=> dGTP. ATP + dGDP <=> ADP + dGTP (R01857, EC 2.7.4.6). Catalysed by nucleoside-diphosphate kinase: ndk.
Step 5: New starting compound: CDP <=> dCDP. dCDP + Thioredoxin disulfide + H2O <=> Thioredoxin + CDP (R02024, EC 1.17.4.1). Catalysed by ribonucleoside-diphosphate reductase alpha chain: nrdE; ribonucleoside-diphosphate reductase beta chain: nrdF.
Step 6: dCDP <=> dCTP. ATP + dCDP <=> ADP + dCTP (R02326, EC 2.7.4.6). Catalysed by nucleoside-diphosphate kinase: ndk.
Step 7: New starting compound: UDP <=> dUDP. dUDP + Thioredoxin disulfide + H2O <=> Thioredoxin + UDP (R02018, EC 1.17.4.1). Catalysed by ribonucleoside-diphosphate reductase alpha chain: nrdE; ribonucleoside-diphosphate reductase beta chain: nrdF.
Step 8: dUDP <=> dUTP. ATP + dUDP <=> ADP + dUTP (R02331, EC 2.7.4.6). Catalysed by nucleoside-diphosphate kinase: ndk.

## Reaction sequence 15
Step 1: Benzoate <=> (1R,6S)-1,6-Dihydroxycyclohexa-2,4-diene-1-carboxylate. Benzoate + NADH + H+ + Oxygen <=> (1R,6S)-1,6-Dihydroxycyclohexa-2,4-diene-1-carboxylate + NAD+ (R05621, EC 1.14.12.10). Catalysed by benzoate/toluate 1,2-dioxygenase subunit alpha: benA (cgp_2637); benzoate/toluate 1,2-dioxygenase subunit beta: cgp_2638; benzoate/toluate 1,2-dioxygenase reductase component: benC (cgp_2639).
Step 2: (1R,6S)-1,6-Dihydroxycyclohexa-2,4-diene-1-carboxylate <=> Catechol. (1R,6S)-1,6-Dihydroxycyclohexa-2,4-diene-1-carboxylate + NAD+ <=> Catechol + NADH + CO2 + H+ (R00813, EC 1.3.1.25). Catalysed by dihydroxycyclohexadiene carboxylate dehydrogenase: benD (cgp_2640).
Step 3: New starting compound: Toluate <=> cis-1,2-Dihydroxy-4-methylcyclohexa-3,5-diene-1-carboxylate. Toluate + Oxygen + NADH + H+ <=> cis-1,2-Dihydroxy-4-methylcyclohexa-3,5-diene-1-carboxylate + NAD+ (R05290, EC 1.14.12.-). Catalysed by benzoate/toluate 1,2-dioxygenase subunit alpha: benA; benzoate/toluate 1,2-dioxygenase subunit beta: cgp_2638; benzoate/toluate 1,2-dioxygenase reductase component: benC.
Step 4: cis-1,2-Dihydroxy-4-methylcyclohexa-3,5-diene-1-carboxylate <=> 4-Methylcatechol. cis-1,2-Dihydroxy-4-methylcyclohexa-3,5-diene-1-carboxylate + NAD+ <=> 4-Methylcatechol + CO2 + NADH + H+ (R05292, EC 1.3.1.67). Catalysed by dihydroxycyclohexadiene carboxylate dehydrogenase: benD.
Step 5: New starting compound: o-Toluate <=> 1,2-Dihydroxy-6-methylcyclohexa-3,5-dienecarboxylate. o-Toluate + Oxygen + NADH + H+ <=> 1,2-Dihydroxy-6-methylcyclohexa-3,5-dienecarboxylate + NAD+ (R05428, EC 1.14.12.-). Catalysed by benzoate/toluate 1,2-dioxygenase subunit alpha: benA; benzoate/toluate 1,2-dioxygenase subunit beta: cgp_2638; benzoate/toluate 1,2-dioxygenase reductase component: benC.
Step 6: 1,2-Dihydroxy-6-methylcyclohexa-3,5-dienecarboxylate <=> 2,3-Dihydroxytoluene. 1,2-Dihydroxy-6-methylcyclohexa-3,5-dienecarboxylate + NAD+ <=> 2,3-Dihydroxytoluene + NADH + CO2 + H+ (R05314, EC 1.3.1.68). Catalysed by dihydroxycyclohexadiene carboxylate dehydrogenase: benD.
Step 7: New starting compound: m-Methylbenzoate <=> 1,6-Dihydroxy-5-methylcyclohexa-2,4-dienecarboxylate. m-Methylbenzoate + NADH + Oxygen + H+ <=> 1,6-Dihydroxy-5-methylcyclohexa-2,4-dienecarboxylate + NAD+ (R05665, EC 1.14.12.-). Catalysed by benzoate/toluate 1,2-dioxygenase subunit alpha: benA; benzoate/toluate 1,2-dioxygenase subunit beta: cgp_2638; benzoate/toluate 1,2-dioxygenase reductase component: benC.
Step 8: 1,6-Dihydroxy-5-methylcyclohexa-2,4-dienecarboxylate <=> 2,3-Dihydroxytoluene. 1,6-Dihydroxy-5-methylcyclohexa-2,4-dienecarboxylate + NAD+ <=> 2,3-Dihydroxytoluene + CO2 + NADH + H+ (R05309, EC 1.3.1.-). Catalysed by dihydroxycyclohexadiene carboxylate dehydrogenase: benD.

## Reaction sequence 16 (genes listed for only part of it)
Step 1: Oxaloacetate + Propanoyl-CoA <=> 2-Methylcitrate. 2-Methylcitrate + CoA <=> Propanoyl-CoA + Oxaloacetate + H2O (R00931, EC 2.3.3.5). Catalysed by 2-methylcitrate synthase: prpC2, prpC1.
Step 2: 2-Methylcitrate <=> 2-Methyl-trans-aconitate. Reaction R11263. No gene is listed for this step.
Step 3: 2-Methyl-trans-aconitate <=> (Z)-But-2-ene-1,2,3-tricarboxylate. Reaction R11264. No gene is listed for this step.
  Alternative to steps 2-3: 2-Methylcitrate <=> (Z)-But-2-ene-1,2,3-tricarboxylate. 2-Methylcitrate <=> (Z)-But-2-ene-1,2,3-tricarboxylate + H2O (R04424, EC 4.2.1.79). Catalysed by 2-methylcitrate dehydratase: prpD2 (cgp_0759), prpD1 (cgp_0796), cgp_2796.
Step 4: (Z)-But-2-ene-1,2,3-tricarboxylate <=> (2S,3R)-3-Hydroxybutane-1,2,3-tricarboxylate. (2S,3R)-3-Hydroxybutane-1,2,3-tricarboxylate <=> (Z)-But-2-ene-1,2,3-tricarboxylate + H2O (R04425, EC 4.2.1.99). Catalysed by aconitate hydratase A / 2-methylisocitrate dehydratase: acn.
Step 5: (2S,3R)-3-Hydroxybutane-1,2,3-tricarboxylate <=> Succinate. (2S,3R)-3-Hydroxybutane-1,2,3-tricarboxylate <=> Pyruvate + Succinate (R00409, EC 4.1.3.30). Catalysed by isocitrate/methylisocitrate lyase: cgp_0127, aceA (cgp_2560); methylisocitrate lyase: prpB2 (cgp_0760), prpB1 (cgp_0797).
Step 6: Succinate <=> Fumarate. Reaction R02164 (sdhA, sdhB, sdhCD), as in step 8 of reaction sequence 2.
Step 7: Fumarate <=> (S)-Malate. Reaction R01082 (fum), as in step 9 of reaction sequence 2.
Step 8: (S)-Malate <=> Oxaloacetate. Reaction R00342 (mdh), as in step 10 of reaction sequence 2. Alternatively: Reaction R00361 (mqo), as in step 10 of reaction sequence 2.

## Reaction sequence 17
Step 1: Phosphoenolpyruvate + D-Erythrose 4-phosphate <=> 2-Dehydro-3-deoxy-D-arabino-heptonate 7-phosphate. Phosphoenolpyruvate + D-Erythrose 4-phosphate + H2O <=> 2-Dehydro-3-deoxy-D-arabino-heptonate 7-phosphate + Orthophosphate (R01826, EC 2.5.1.54). Catalysed by 3-deoxy-7-phosphoheptulonate synthase: aroF (cgp_1129), aroG (cgp_2391).
Step 2: 2-Dehydro-3-deoxy-D-arabino-heptonate 7-phosphate <=> 3-Dehydroquinate. 2-Dehydro-3-deoxy-D-arabino-heptonate 7-phosphate <=> 3-Dehydroquinate + Orthophosphate (R03083, EC 4.2.3.4). Catalysed by 3-dehydroquinate synthase: aroB (cgp_1827).
Step 3: 3-Dehydroquinate <=> 3-Dehydroshikimate. 3-Dehydroquinate <=> 3-Dehydroshikimate + H2O (R03084, EC 4.2.1.10). Catalysed by 3-dehydroquinate dehydratase II: aroD (cgp_0503).
Step 4: 3-Dehydroshikimate <=> Shikimate. Shikimate + NADP+ <=> 3-Dehydroshikimate + NADPH + H+ (R02413, EC 1.1.1.25). Catalysed by shikimate dehydrogenase: aroE2 (cgp_1283).
Step 5: Shikimate <=> Shikimate 3-phosphate. ATP + Shikimate <=> ADP + Shikimate 3-phosphate (R02412, EC 2.7.1.71). Catalysed by shikimate kinase: aroK (cgp_1828).
Step 6: Shikimate 3-phosphate <=> 5-O-(1-Carboxyvinyl)-3-phosphoshikimate. Phosphoenolpyruvate + Shikimate 3-phosphate <=> Orthophosphate + 5-O-(1-Carboxyvinyl)-3-phosphoshikimate (R03460, EC 2.5.1.19). Catalysed by 3-phosphoshikimate 1-carboxyvinyltransferase: aroA (cgp_0873).
Step 7: 5-O-(1-Carboxyvinyl)-3-phosphoshikimate <=> Chorismate. 5-O-(1-Carboxyvinyl)-3-phosphoshikimate <=> Chorismate + Orthophosphate (R01714, EC 4.2.3.5). Catalysed by chorismate synthase: aroC (cgp_1829).

## Reaction sequence 18
Step 1: UDP <=> dUDP. Reaction R02018 (nrdE, nrdF), as in step 7 of reaction sequence 14.
Step 2: dUDP <=> dUTP. Reaction R02331 (ndk), as in step 8 of reaction sequence 14.
Step 3: dUTP <=> dUMP. dUTP + H2O <=> dUMP + Diphosphate (R02100, EC 3.6.1.23). Catalysed by dUTP diphosphatase: dut (cgp_2086).
Step 4: dUMP <=> dTMP. dUMP + 5,10-Methylenetetrahydrofolate <=> Dihydrofolate + dTMP (R02101, EC 2.1.1.45). Catalysed by thymidylate synthase: thyA (cgp_0966). Alternatively: 5,10-Methylenetetrahydrofolate + dUMP + NADPH + H+ <=> Tetrahydrofolate + dTMP + NADP+ (R06613, EC 2.1.1.148). Catalysed by thymidylate synthase (FAD): thyX (cgp_2162).
Step 5: dTMP <=> dTDP. ATP + dTMP <=> ADP + dTDP (R02094, EC 2.7.4.9). Catalysed by dTMP kinase: tmk (cgp_0861).
Step 6: dTDP <=> dTTP. ATP + dTDP <=> ADP + dTTP (R02093, EC 2.7.4.6). Catalysed by nucleoside-diphosphate kinase: ndk.

## Reaction sequence 19
Step 1: D-Fructose 6-phosphate <=> D-Glucosamine 6-phosphate. L-Glutamine + D-Fructose 6-phosphate <=> L-Glutamate + D-Glucosamine 6-phosphate (R00768, EC 2.6.1.16). Catalysed by glutamine---fructose-6-phosphate transaminase (isomerizing): glmS (cgp_2492).
Step 2: D-Glucosamine 6-phosphate <=> alpha-D-Glucosamine 1-phosphate. alpha-D-Glucosamine 1-phosphate <=> D-Glucosamine 6-phosphate (R02060, EC 5.4.2.10). Catalysed by phosphoglucosamine mutase: mrsA (cgp_0675).
Step 3: alpha-D-Glucosamine 1-phosphate <=> N-Acetyl-alpha-D-glucosamine 1-phosphate. Acetyl-CoA + alpha-D-Glucosamine 1-phosphate <=> CoA + N-Acetyl-alpha-D-glucosamine 1-phosphate (R05332, EC 2.3.1.157). Catalysed by bifunctional UDP-N-acetylglucosamine pyrophosphorylase / glucosamine-1-phosphate N-acetyltransferase: glmU (cgp_1076).
Step 4: N-Acetyl-alpha-D-glucosamine 1-phosphate <=> UDP-N-acetyl-alpha-D-glucosamine. UTP + N-Acetyl-alpha-D-glucosamine 1-phosphate <=> Diphosphate + UDP-N-acetyl-alpha-D-glucosamine (R00416, EC 2.7.7.23). Catalysed by bifunctional UDP-N-acetylglucosamine pyrophosphorylase / glucosamine-1-phosphate N-acetyltransferase: glmU.
Step 5: UDP-N-acetyl-alpha-D-glucosamine <=> UDP-N-acetyl-3-(1-carboxyvinyl)-D-glucosamine. Phosphoenolpyruvate + UDP-N-acetyl-alpha-D-glucosamine <=> UDP-N-acetyl-3-(1-carboxyvinyl)-D-glucosamine + Orthophosphate (R00660, EC 2.5.1.7). Catalysed by UDP-N-acetylglucosamine 1-carboxyvinyltransferase: murA (cgp_0422), murA2 (cgp_2829).
Step 6: UDP-N-acetyl-3-(1-carboxyvinyl)-D-glucosamine <=> UDP-N-acetylmuramate. UDP-N-acetylmuramate + NAD+ <=> UDP-N-acetyl-3-(1-carboxyvinyl)-D-glucosamine + NADH + H+ (R03191, EC 1.3.1.98). Catalysed by UDP-N-acetylmuramate dehydrogenase: murB (cgp_0423), murB2 (cgp_0476). Alternatively: UDP-N-acetylmuramate + NADP+ <=> UDP-N-acetyl-3-(1-carboxyvinyl)-D-glucosamine + NADPH + H+ (R03192, EC 1.3.1.98). Catalysed by UDP-N-acetylmuramate dehydrogenase: murB, murB2.

## Reaction sequence 20
Step 1: Chorismate <=> Anthranilate. Chorismate + Ammonia <=> Anthranilate + Pyruvate + H2O (R00985, EC 4.1.3.27). Catalysed by anthranilate synthase component I: trpE (cgp_3359); anthranilate synthase component II: trpG (cgp_3360). Alternatively: Chorismate + L-Glutamine <=> Anthranilate + Pyruvate + L-Glutamate (R00986, EC 4.1.3.27). Catalysed by anthranilate synthase component I: trpE; anthranilate synthase component II: trpG.
Step 2: Anthranilate <=> N-(5-Phospho-D-ribosyl)anthranilate. N-(5-Phospho-D-ribosyl)anthranilate + Diphosphate <=> Anthranilate + 5-Phospho-alpha-D-ribose 1-diphosphate (R01073, EC 2.4.2.18). Catalysed by anthranilate phosphoribosyltransferase: trpD (cgp_3361).
Step 3: N-(5-Phospho-D-ribosyl)anthranilate <=> 1-(2-Carboxyphenylamino)-1-deoxy-D-ribulose 5-phosphate (R03509, EC 5.3.1.24). Catalysed by indole-3-glycerol phosphate synthase / phosphoribosylanthranilate isomerase: trpCF (cgp_3362); phosphoribosyl isomerase A: hisA.
Step 4: 1-(2-Carboxyphenylamino)-1-deoxy-D-ribulose 5-phosphate <=> Indoleglycerol phosphate. 1-(2-Carboxyphenylamino)-1-deoxy-D-ribulose 5-phosphate <=> Indoleglycerol phosphate + CO2 + H2O (R03508, EC 4.1.1.48). Catalysed by indole-3-glycerol phosphate synthase: cgp_2293; indole-3-glycerol phosphate synthase / phosphoribosylanthranilate isomerase: trpCF.
Step 5: Indoleglycerol phosphate <=> L-Tryptophan. L-Serine + Indoleglycerol phosphate <=> L-Tryptophan + D-Glyceraldehyde 3-phosphate + H2O (R02722, EC 4.2.1.20). Catalysed by tryptophan synthase alpha chain: trpA (cgp_3364); tryptophan synthase beta chain: trpB (cgp_3363).

## Reaction sequence 21
Step 1: Acetyl-CoA + Oxaloacetate <=> Citrate. Reaction R00351 (gltA, prpC2, prpC1), as in step 1 of reaction sequence 2.
Step 2: Citrate <=> cis-Aconitate. Reaction R01325 (acn), as in step 2 of reaction sequence 2.
Step 3: cis-Aconitate <=> Isocitrate. Reaction R01900 (acn), as in step 2 of reaction sequence 2.
Step 4: Isocitrate <=> Glyoxylate. Isocitrate <=> Succinate + Glyoxylate (R00479, EC 4.1.3.1). Catalysed by isocitrate/methylisocitrate lyase: cgp_0127, aceA.
Step 5: Acetyl-CoA + Glyoxylate <=> (S)-Malate. (S)-Malate + CoA <=> Acetyl-CoA + H2O + Glyoxylate (R00472, EC 2.3.3.9). Catalysed by malate synthase: aceB (cgp_2559).
Step 6: (S)-Malate <=> Oxaloacetate. Reaction R00342 (mdh), as in step 10 of reaction sequence 2.

## Reaction sequence 22
Step 1: Very-long-chain acyl-CoA <=> Very-long-chain alpha-carboxyacyl-CoA. ATP + Very-long-chain acyl-CoA + HCO3- <=> ADP + Orthophosphate + Very-long-chain alpha-carboxyacyl-CoA (R13256, EC 6.4.1.-). Catalysed by acetyl-CoA/propionyl-CoA/long-chain acyl-CoA carboxylase, biotin carboxylase, biotin carboxyl carrier protein: accBC (cgp_0802); long-chain acyl-CoA carboxylase carboxyl transferase subunit: pccB (cgp_3177); propionyl-CoA/long-chain acyl-CoA carboxylase carboxyl transferase subunit: cgp_0811, dtsR1 (cgp_0812); acyl-CoA carboxylase epsilon subunit: cgp_0810.
Step 2: New starting compound: Meromycolic acid <=> Meromycoloyl-[acp Pks13]. ATP + Meromycolic acid + Acyl-carrier protein <=> AMP + Diphosphate + Meromycoloyl-[acp Pks13] (R13274, EC 6.2.1.-). Catalysed by fatty acyl-AMP ligase FadD32: fadD2 (cgp_3179).
Step 3: Meromycoloyl-[acp Pks13] + Very-long-chain alpha-carboxyacyl-CoA + alpha,alpha-Trehalose <=> Trehalose mycolic-beta-ketoester. Meromycoloyl-[acp] + Very-long-chain alpha-carboxyacyl-CoA + alpha,alpha-Trehalose <=> Trehalose mycolic-beta-ketoester + CoA + CO2 + Acyl-carrier protein (R13275). Catalysed by polyketide synthase 13: pks (cgp_3178).
Step 4: Trehalose mycolic-beta-ketoester <=> Trehalose monomycolate. Trehalose monomycolate + NADP+ <=> Trehalose mycolic-beta-ketoester + NADPH + H+ (R13276). Catalysed by mycolic acid reductase: cgp_2717.
Step 5: Trehalose monomycolate <=> Trehalose dimycolate. 2 Trehalose monomycolate <=> alpha,alpha-Trehalose + Trehalose dimycolate (R13277, EC 2.3.1.122). Catalysed by diacylglycerol O-acyltransferase / trehalose O-mycolyltransferase / mycolyltransferase Ag85: cmt2 (cgp_3186).
Step 6: From the product of step 4: Trehalose monomycolate <=> mAGP. Trehalose monomycolate + AGP <=> alpha,alpha-Trehalose + mAGP (R13278, EC 2.3.1.-). Catalysed by diacylglycerol O-acyltransferase / trehalose O-mycolyltransferase / mycolyltransferase Ag85: cmt2.
Step 7: From the product of step 4: Trehalose monomycolate + D-Glucose <=> Glucose monomycolate. Trehalose monomycolate + D-Glucose <=> alpha,alpha-Trehalose + Glucose monomycolate (R13280, EC 2.3.1.-). Catalysed by diacylglycerol O-acyltransferase / trehalose O-mycolyltransferase / mycolyltransferase Ag85: cmt2.

## Reaction sequence 23
Step 1: L-Glutamate <=> N-Acetyl-L-glutamate. Acetyl-CoA + L-Glutamate <=> CoA + N-Acetyl-L-glutamate (R00259, EC 2.3.1.1). Catalysed by glutamate N-acetyltransferase / amino-acid N-acetyltransferase: argJ (cgp_1581); N-acetylglutamate synthase: cgp_3035.
Step 2: N-Acetyl-L-glutamate <=> N-Acetyl-L-glutamate 5-phosphate. ATP + N-Acetyl-L-glutamate <=> ADP + N-Acetyl-L-glutamate 5-phosphate (R02649, EC 2.7.2.8). Catalysed by acetylglutamate kinase: argB (cgp_1582).
Step 3: N-Acetyl-L-glutamate 5-phosphate <=> N-Acetyl-L-glutamate 5-semialdehyde. N-Acetyl-L-glutamate 5-semialdehyde + Orthophosphate + NADP+ <=> N-Acetyl-L-glutamate 5-phosphate + NADPH + H+ (R03443, EC 1.2.1.38). Catalysed by N-acetyl-gamma-glutamyl-phosphate reductase: argC (cgp_1580).
Step 4: N-Acetyl-L-glutamate 5-semialdehyde <=> N-Acetylornithine. N-Acetylornithine + 2-Oxoglutarate <=> N-Acetyl-L-glutamate 5-semialdehyde + L-Glutamate (R02283, EC 2.6.1.11). Catalysed by acetylornithine/N-succinyldiaminopimelate aminotransferase: argD.
Step 5: N-Acetylornithine <=> L-Ornithine. N-Acetylornithine + L-Glutamate <=> L-Ornithine + N-Acetyl-L-glutamate (R02282, EC 2.3.1.35). Catalysed by glutamate N-acetyltransferase / amino-acid N-acetyltransferase: argJ.

## Reaction sequence 24
Step 1: IMP <=> Xanthosine 5'-phosphate. IMP + NAD+ + H2O <=> Xanthosine 5'-phosphate + NADH + H+ (R01130, EC 1.1.1.205). Catalysed by IMP dehydrogenase: guaB2 (cgp_0699), guaB3 (cgp_0700).
Step 2: Xanthosine 5'-phosphate <=> GMP. ATP + Xanthosine 5'-phosphate + Ammonia <=> AMP + Diphosphate + GMP (R01230, EC 6.3.5.2). Catalysed by GMP synthase (glutamine-hydrolysing): guaA (cgp_0703), cgp_1739. Alternatively: ATP + Xanthosine 5'-phosphate + L-Glutamine + H2O <=> AMP + Diphosphate + GMP + L-Glutamate (R01231, EC 6.3.5.2). Catalysed by GMP synthase (glutamine-hydrolysing): guaA, cgp_1739.
Step 3: GMP <=> GDP. ATP + GMP <=> ADP + GDP (R00332, EC 2.7.4.8). Catalysed by guanylate kinase: gmk (cgp_1810).
Step 4: GDP <=> GTP. ATP + GDP <=> ADP + GTP (R00330, EC 2.7.4.6). Catalysed by nucleoside-diphosphate kinase: ndk.

## Reaction sequence 25
Step 1: UMP <=> UDP. ATP + UMP <=> ADP + UDP (R00158, EC 2.7.4.22). Catalysed by uridylate kinase: pyrH (cgp_2218).
Step 2: UDP <=> UTP. ATP + UDP <=> ADP + UTP (R00156, EC 2.7.4.6). Catalysed by nucleoside-diphosphate kinase: ndk.
Step 3: UTP <=> CTP. ATP + UTP + Ammonia <=> ADP + Orthophosphate + CTP (R00571, EC 6.3.4.2). Catalysed by CTP synthase: pyrG (cgp_1606). Alternatively: ATP + UTP + L-Glutamine + H2O <=> ADP + Orthophosphate + CTP + L-Glutamate (R00573, EC 6.3.4.2). Catalysed by CTP synthase: pyrG.
Step 4: CTP <=> CDP. ATP + CDP <=> ADP + CTP (R00570, EC 2.7.4.6). Catalysed by nucleoside-diphosphate kinase: ndk.

## Reaction sequence 26
Step 1: L-Valine <=> 3-Methyl-2-oxobutanoic acid. Reaction R01214 (ilvE), as in step 5 of reaction sequence 6.
Step 2: 3-Methyl-2-oxobutanoic acid <=> 2-Dehydropantoate. 5,10-Methylenetetrahydrofolate + 3-Methyl-2-oxobutanoic acid + H2O <=> Tetrahydrofolate + 2-Dehydropantoate (R01226, EC 2.1.2.11). Catalysed by 3-methyl-2-oxobutanoate hydroxymethyltransferase: panB (cgp_0149).
Step 3: 2-Dehydropantoate <=> (R)-Pantoate. (R)-Pantoate + NADP+ <=> 2-Dehydropantoate + NADPH + H+ (R02472, EC 1.1.1.169). Catalysed by 2-dehydropantoate 2-reductase: cgp_1239.
Step 4: New starting compound: L-Aspartate <=> beta-Alanine. L-Aspartate <=> beta-Alanine + CO2 (R00489, EC 4.1.1.11). Catalysed by aspartate 1-decarboxylase: panD (cgp_0172).
Step 5: (R)-Pantoate + beta-Alanine <=> Pantothenate. ATP + (R)-Pantoate + beta-Alanine <=> AMP + Diphosphate + Pantothenate (R02473, EC 6.3.2.1). Catalysed by pantoate--beta-alanine ligase: panC (cgp_0148), cgp_2975.

## Reaction sequence 27
Step 1: Pantothenate <=> D-4'-Phosphopantothenate. ATP + Pantothenate <=> ADP + D-4'-Phosphopantothenate (R03018, EC 2.7.1.33). Catalysed by type I pantothenate kinase: coaA (cgp_1132).
Step 2: D-4'-Phosphopantothenate <=> (R)-4'-Phosphopantothenoyl-L-cysteine. CTP + D-4'-Phosphopantothenate + L-Cysteine <=> CMP + Diphosphate + (R)-4'-Phosphopantothenoyl-L-cysteine (R04231, EC 6.3.2.5). Catalysed by phosphopantothenoylcysteine decarboxylase / phosphopantothenate---cysteine ligase: dfp (cgp_1807).
Step 3: (R)-4'-Phosphopantothenoyl-L-cysteine <=> Pantetheine 4'-phosphate. (R)-4'-Phosphopantothenoyl-L-cysteine <=> Pantetheine 4'-phosphate + CO2 (R03269, EC 4.1.1.36). Catalysed by phosphopantothenoylcysteine decarboxylase / phosphopantothenate---cysteine ligase: dfp.
Step 4: Pantetheine 4'-phosphate <=> Dephospho-CoA. ATP + Pantetheine 4'-phosphate <=> Diphosphate + Dephospho-CoA (R03035, EC 2.7.7.3). Catalysed by pantetheine-phosphate adenylyltransferase: coaD (cgp_1501).
Step 5: Dephospho-CoA <=> CoA. ATP + Dephospho-CoA <=> ADP + CoA (R00130, EC 2.7.1.24). Catalysed by dephospho-CoA kinase: coaE (cgp_1538).

## Reaction sequence 28
Step 1: Decaprenol phosphate + UDP-N-acetyl-D-glucosamine <=> GlcNAc-pyrophosphoryldecaprenol. UDP-N-acetyl-D-glucosamine + Decaprenol phosphate <=> UMP + GlcNAc-pyrophosphoryldecaprenol (R12075, EC 2.7.8.35). Catalysed by UDP-GlcNAc:undecaprenyl-phosphate/decaprenyl-phosphate GlcNAc-1-phosphate transferase: cgp_1359.
Step 2: GlcNAc-pyrophosphoryldecaprenol + dTDP-L-rhamnose <=> Rhamnosyl-N-acetyl-glucosaminyl-decaprenyl diphosphate. dTDP-L-rhamnose + GlcNAc-pyrophosphoryldecaprenol <=> dTDP + Rhamnosyl-N-acetyl-glucosaminyl-decaprenyl diphosphate (R12077, EC 2.4.1.289). Catalysed by N-acetylglucosaminyl-diphospho-decaprenol L-rhamnosyltransferase: wbbL (cgp_0848).
Step 3: Rhamnosyl-N-acetyl-glucosaminyl-decaprenyl diphosphate + UDP-alpha-D-galactofuranose <=> Glycolipid 3. UDP-alpha-D-galactofuranose + Rhamnosyl-N-acetyl-glucosaminyl-decaprenyl diphosphate <=> UDP + Glycolipid 3 (R12078, EC 2.4.1.287). Catalysed by rhamnopyranosyl-N-acetylglucosaminyl-diphospho-decaprenol beta-1,3/1,4-galactofuranosyltransferase: cgp_0246.
Step 4: Glycolipid 3 <=> Glycolipid 4. UDP-alpha-D-galactofuranose + Glycolipid 3 <=> UDP + Glycolipid 4 (R12079, EC 2.4.1.287). Catalysed by rhamnopyranosyl-N-acetylglucosaminyl-diphospho-decaprenol beta-1,3/1,4-galactofuranosyltransferase: cgp_0246.
Step 5: Glycolipid 4 <=> Glycolipid 5. UDP-alpha-D-galactofuranose + Glycolipid 4 <=> UDP + Glycolipid 5 (R12080, EC 2.4.1.288). Catalysed by galactofuranosylgalactofuranosylrhamnosyl-N-acetylglucosaminyl-diphospho-decaprenol beta-1,5/1,6-galactofuranosyltransferase: glfT (cgp_3191).

## Reaction sequence 29
Step 1: IMP <=> N6-(1,2-Dicarboxyethyl)-AMP. GTP + IMP + L-Aspartate <=> GDP + Orthophosphate + N6-(1,2-Dicarboxyethyl)-AMP (R01135, EC 6.3.4.4). Catalysed by adenylosuccinate synthase: purA (cgp_3063).
Step 2: N6-(1,2-Dicarboxyethyl)-AMP <=> AMP. N6-(1,2-Dicarboxyethyl)-AMP <=> Fumarate + AMP (R01083, EC 4.3.2.2). Catalysed by adenylosuccinate lyase: purB.
Step 3: AMP <=> ADP. ATP + AMP <=> 2 ADP (R00127, EC 2.7.4.3). Catalysed by adenylate kinase: adk (cgp_0648).
Step 4: ADP <=> ATP. ATP + NDP <=> ADP + Nucleoside triphosphate (R00331, EC 2.7.4.6). Catalysed by nucleoside-diphosphate kinase: ndk.

## Reaction sequence 30
Step 1: alpha-D-Glucose <=> alpha-D-Glucose 6-phosphate. Reaction R01786 (glk, cgp_2932), as in step 1 of reaction sequence 7. Alternatively: Reaction R02189 (ppgK), as in step 1 of reaction sequence 7.
Step 2: alpha-D-Glucose 6-phosphate <=> D-Glucose 1-phosphate. D-Glucose 1-phosphate <=> alpha-D-Glucose 6-phosphate (R00959, EC 5.4.2.2). Catalysed by phosphoglucomutase: pgm (cgp_2800).

The pathway described above: Metabolic pathways - Corynebacterium glutamicum MB001
KEGG pathway cgm01100
